Alanine, aspartate and glutamate metabolism in an organism or community that the file does not name
Subsystem of target_model_Cluster32_terpene_nrps (kaist-sbml/gem), a genome-scale metabolic model of an organism or community that the file does not name. It holds 3 reactions and 3 genes.

1. L-glutamate:NAD+ oxidoreductase (deaminating) (R00243)
   L-Glutamate + Nicotinamide adenine dinucleotide + H2O <=> H+ + Nicotinamide adenine dinucleotide - reduced + 2-Oxoglutarate + Ammonium  (cytoplasm)
   Genes: SVEN_RS32010

2. L-Asparagine amidohydrolase (R00485)
   L-Aspartate + Ammonium <=> H2O + L-Asparagine  (cytoplasm)
   Genes: SVEN_RS08095

3. L-aspartate:ammonia ligase (AMP-forming) (R00483)
   AMP + H+ + L-Asparagine + Diphosphate <=> L-Aspartate + ATP + Ammonium  (cytoplasm)
   Genes: SVEN_RS00935